One subsystem of AGORA2 Streptococcus agalactiae FSL S3 586, a genome-scale metabolic model of Streptococcus agalactiae FSL S3 586, version 2.01: 14 reactions and 16 genes.

reaction | equation | compartment | EC | gene rule | PMID
5aizc decarboxylase | 5-amino-1-(5-phospho-D-ribosyl)imidazole-4-carboxylate + H+ -> 5-amino-1-(5-phospho-D-ribosyl)imidazole + CO2 | cytosol | 4.1.1.21 | (SAG0014_RS22550 and SAG0014_RS22555) or SAG0014_RS22550 or SAG0014_RS22555 | -
5-Hydroxyisourate amidohydrolase | 5-Hydroxyisourate + H2O <-> 5-Hydroxy-2-oxo-4-ureido-2,5-dihydro-1H-imidazole-5-carboxylate + H+ | cytosol | - | SAG0014_RS16265 or WP_000275479.1 | -
Adenosine Deaminase | Adenosine + H2O + H+ -> Inosine + Ammonium | cytosol | 3.5.4.4 | WP_000189639.1 or SAG0014_RS22200 | -
Purine-Nucleoside Phosphorylase (Inosine) | Inosine + phosphate <-> Hypoxanthine + alpha-D-Ribose 1-phosphate | cytosol | 2.4.2.1, 2.4.2.15 | (SAG0014_RS20705 or SAG0014_RS20695) or (WP_000173383.1 or WP_017643564.1) | -
Purine-Nucleoside Phosphorylase (Deoxyinosine) | Deoxyinosine + phosphate <-> 2-Deoxy-D-ribose 1-phosphate + Hypoxanthine | cytosol | 2.4.2.1, 2.4.2.4 | (SAG0014_RS20705 or SAG0014_RS20695) or (WP_017643564.1 or WP_000173383.1) | -
Purine-Nucleoside Phosphorylase (Deoxyadenosine) | 2-deoxyadenosine + phosphate <-> 2-Deoxy-D-ribose 1-phosphate + Adenine | cytosol | 2.4.2.1 | (SAG0014_RS20695 or SAG0014_RS20705) or (WP_000173383.1 or WP_017643564.1) | -
Purine-Nucleoside Phosphorylase (Deoxyguanosine) | Deoxyguanosine + phosphate <-> 2-Deoxy-D-ribose 1-phosphate + Guanine | cytosol | 2.4.2.1, 2.4.2.4 | (SAG0014_RS20705 or SAG0014_RS20695) or (WP_000173383.1 or WP_017643564.1) | -
Guanine Deaminase | Guanine + H2O + H+ -> Ammonium + Xanthine | cytosol | 3.5.4.3 | SAG0014_RS22200 or WP_000189639.1 | -
Xanthine hydrolysis | H2O + Xanthine <-> 5-Ureido-4-imidazole carboxylate + H+ | cytosol | - | SAG0014_RS24225 | -
xanthine phosphoribosyltransferase | 5-Phospho-alpha-D-ribose 1-diphosphate + Xanthine -> Diphosphate + Xanthosine 5-phosphate | cytosol | 2.4.2.22, 2.4.2.8 | (hpt or SAG0014_RS17700) or (SAG0014_RS23120 or QOR44_RS05425) | -
Purine-Nucleoside Phosphorylase (Guanosine) | Guanosine + phosphate <-> Guanine + alpha-D-Ribose 1-phosphate | cytosol | 2.4.2.1, 2.4.2.15 | (SAG0014_RS20695 or SAG0014_RS20705) or (WP_017643564.1 or WP_000173383.1) | -
Purine nucleoside:orthophosphate ribosyltransferase | Nebularine + phosphate <-> Purine + alpha-D-Ribose 1-phosphate | cytosol | - | WP_017643564.1 or WP_000173383.1 | -
N-Formiminoglycine hydroxylase | N-Formimidoylglycine <-> 4-Imidazolone + H2O + H+ | cytosol | - | SAG0014_RS24225 | -
5-Nucleotidase (IMP) | H2O + IMP -> Inosine + phosphate | cytosol | 3.1.3.5, 3.1.3.99 | SAG0014_RS17285 | -

Genes: SAG0014_RS22550, SAG0014_RS22555, SAG0014_RS16265, WP_000275479.1, WP_000189639.1, SAG0014_RS22200, SAG0014_RS24225, SAG0014_RS17285, WP_017643564.1, WP_000173383.1, SAG0014_RS20695, SAG0014_RS20705, hpt, SAG0014_RS17700, SAG0014_RS23120, QOR44_RS05425

Subsystem: Purine catabolism